Organism: Homo sapiens
Category: Metabolic

Description:
A triglyceride (TG, triacylglycerol, TAG, or triacylglyceride) is an ester derived from glycerol and three fatty acids. Triglycerides are the main constituents of body fat in humans and other animals, as well as vegetable fat. They are also present in the blood to enable the bidirectional transference of adipose fat and blood glucose from the liver, and are a major component of human skin oils. (Wikipedia) De novo biosynthesis of triglycerides is also known as the phosphatidic acid pathway, and it is mainly associated with the liver and adipose tissue. All membrane-localized enzymes are coloured dark green in the image. First, dihydroxyacetone phosphate (or glycerone phosphate) from glycolysis is used by the cytosolic enzyme glycerol-3-phosphate dehydrogenase [NAD(+)] to synthesize sn-glycerol 3-phosphate. Second, the mitochondrial outer membrane enzyme glycerol-3-phosphate acyltransferase esterifies an acyl-group to the sn-1 position of sn-glycerol 3-phosphate to form 1-acyl-sn-glycerol 3-phosphate (lysophosphatidic acid or LPA). The next three steps are localized to the endoplasmic reticulum membrane. The enzyme 1-acyl-sn-glycerol-3-phosphate acyltransferase converts LPA into phosphatidic acid (1,2-diacyl-sn-glycerol 3-phosphate) by esterifying an acyl-group to the sn-2 position of the glycerol backbone. Next, magnesium-dependent phosphatidate phosphatase catalyzes the conversion of phosphatidic acid into diacylglycerol. Last, the enzyme diacylglycerol O-acyltransferase synthesizes triacylglycerol from diacylglycerol and a fatty acyl-CoA.

Proteins:
Glycerol-3-phosphate acyltransferase 1, mitochondrial (GPAM, Q9HCL2); Glycerol-3-phosphate dehydrogenase [NAD(+)], cytoplasmic (GPD1, P21695); 1-acyl-sn-glycerol-3-phosphate acyltransferase alpha (AGPAT1, Q99943); Diacylglycerol O-acyltransferase 1 (DGAT1, O75907); Phosphatidate phosphatase LPIN1 (LPIN1, Q14693)

Metabolites:
Coenzyme A; DG(20:3(8Z,11Z,14Z)/24:0/0:0); Dihomo-gamma-Linolenoyl-CoA; Dihydroxyacetone phosphate; Docosadienoyl-CoA; Glycerol 3-phosphate; Hydrogen Ion; LPA(20:3(8Z,11Z,14Z)/0:0); NAD; NADH; PA(20:3(8Z,11Z,14Z)/24:0); Phosphate; TG(20:3(8Z,11Z,14Z)/24:0/22:2(13Z,16Z)); Tetracosanoyl-CoA; Water

Reactions:
1. NADH + Dihydroxyacetone phosphate + Hydrogen Ion => NAD + Glycerol 3-phosphate; catalysed by Glycerol-3-phosphate dehydrogenase [NAD(+)], cytoplasmic (GPD1)
2. Dihomo-gamma-Linolenoyl-CoA + Glycerol 3-phosphate => Coenzyme A + LPA(20:3(8Z,11Z,14Z)/0:0); catalysed by Glycerol-3-phosphate acyltransferase 1, mitochondrial (GPAM)
3. Tetracosanoyl-CoA + LPA(20:3(8Z,11Z,14Z)/0:0) => Coenzyme A + PA(20:3(8Z,11Z,14Z)/24:0); catalysed by 1-acyl-sn-glycerol-3-phosphate acyltransferase alpha (AGPAT1)
4. Water + PA(20:3(8Z,11Z,14Z)/24:0) => DG(20:3(8Z,11Z,14Z)/24:0/0:0) + Phosphate; catalysed by Phosphatidate phosphatase LPIN1 (LPIN1)
5. DG(20:3(8Z,11Z,14Z)/24:0/0:0) + Docosadienoyl-CoA => Coenzyme A + TG(20:3(8Z,11Z,14Z)/24:0/22:2(13Z,16Z)); catalysed by Diacylglycerol O-acyltransferase 1 (DGAT1)

Linked pathways:
Glycolysis via Dihydroxyacetone phosphate

References:
PMID 18238778, PMID 21873652, PMID 16214399, PMID 8944226, PMID 24549054, PMID 7772607, PMID 14702039, PMID 17974005

Pathway: De Novo Triacylglycerol Biosynthesis TG(20:3(8Z,11Z,14Z)/24:0/22:2(13Z,16Z)) (SMP0035247, PW036149)